model_modified (SysBioChalmers/EnzymeConstrained_humanModels): Isolated
Organism: Homo sapiens
15 reactions and 388 genes.

reaction | equation | compartment | EC | gene rule | PMID
HMR_8643: Carboxylesterase | cocaine + H2O => benzoate + ecgonine-methyl ester + H+ | cytosol | 3.1.1.1, 3.1.1.84, 3.1.1.56 | CES2 | -
HMR_8645 | cocaine + H2O => benzoate + ecgonine-methyl ester + H+ | endoplasmic reticulum | 3.1.1.84 | CES2 | -
HMR_9474 | hippurate + SAM => O-methylhippurate + SAH | cytosol | 2.1.1.6 | COMT or LRRC51 or TOMT | 4436409
HMR_9801: GTP:5-Hydroxy-L-Lysine O-Phosphotransferase | GTP + L-hydroxylysine <=> GDP + 5-Phosphonooxy-L-lysine | cytosol | 2.7.1.81 | HYKK | -
HMR_9807: 5-Phosphonooxy-L-Lysine Phospho-Lyase | H2O + 5-Phosphonooxy-L-lysine => 2-aminoadipate 6-semialdehyde + H+ + NH3 + Pi | cytosol | 4.2.3.134 | PHYKPL | -
HMR_9571 | gamma-glutamyl-beta-cyanoalanine + H2O => glutamate + H+ + L-3-cyanoalanine | extracellular | 2.3.2.2 | GGT1 or GGT7 or GGTLC3 | 1968061
HMR_9572 | glutamate + 2 H+ + L-3-cyanoalanine => CO2 + gamma-glutamyl-3-aminopropiononitrile + H2O | extracellular | 2.3.2.2 | GGT1 or GGT7 or GGTLC3 | 1968061
HMR_9488 | 2 [phosphorylase B] + 4 ATP => [phosphorylase A] + 4 ADP | cytosol | 2.7.11.19 | PHKA2 or CALM2 or PHKG2 or CALM3 or CALM1 | -
HMR_9489 | [phosphorylase A] + 4 H2O => 2 [phosphorylase B] + 4 Pi | cytosol | 3.1.3.17 | - | -
HMR_9493 | m00190c + ATP => [myosin light chain]-phosphate + ADP | cytosol | 2.7.11.18 | MYLK or OBSL1 | -
HMR_9494 | [myosin light chain]-phosphate + H2O => m00190c + Pi | cytosol | 3.1.3.53 | - | -
HMR_9516 | [pyruvate dehydrogenase (acetyl transferring)]-phosphate + H2O => [pyruvate dehydrogenase (acetyl transferring)] + Pi | cytosol | 3.1.3.43 | PDP1 or PDP2 | -
HMR_9517 | [pyruvate dehydrogenase (acetyl transferring)] + ATP => [pyruvate dehydrogenase (acetyl transferring)]-phosphate + ADP + H+ | cytosol | 2.7.11.2 | PDK4 or PDK2 or PDK3 or PDK1 | -
HMR_9577 | [protein] + ATP => ADP + phosphoprotein | cytosol | 2.7.11.1, 2.7.11.8, 2.7.11.9, 2.7.11.10, 2.7.11.11, 2.7.11.12, 2.7.11.13, 2.7.11.17, 2.7.11.21, 2.7.11.22, 2.7.11.24, 2.7.11.25, 2.7.11.30, 2.7.12.1, 2.7.12.2 | (TGFBR1 and TGFBR2) or (IKBKB and CHUK) or (CSNK2A2 and CSNK2A1) or (CDK8 and CDK19) or (RAF1 and BRAF) or CAMKK1 or PRKAR2B or MAP3K14 or MAP3K9 or CDKL3 or MARK4 or CDKL5 or CAMK1G or CDK11A or DYRK4 or MAP4K3 or MAP4K5 or CLK1 or PRKCH or VRK2 or MAP2K3 or DAPK2 or TRIO or MAPK9 or EIF2AK2 or CAMK2B or RIOK2 or CDK17 or WNK1 or HIPK2 or PKN2 or MAP2K4 or SLK or CDK13 or PRKCZ or ROCK1 or MAPK6 or TESK2 or CSNK2A2 or CAMK2A or MAP4K4 or RPS6KA2 or PRKACA or SPEG or MARK2 or STK10 or MAP3K13 or NUAK1 or MARK3 or MAP2K7 or PAK3 or ARAF or MKNK1 or MOK or STK17B or ULK2 or MAP3K4 or MAST2 or EIF2AK1 or NLK or AURKA or MAPKAPK5 or MAP3K20 or MAP3K1 or SRPK1 or CDC7 or MAST3 or MKNK2 or MAPK1 or CDKL1 or VRK1 or RPS6KA5 or STK4 or CSNK2A1 or RIOK3 or PIM2 or CDK16 or STK24 or MAPK3 or SGK3 or RIPK2 or STK3 or DMPK or VRK3 or DYRK1B or AKT2 or PRKD2 or MAST1 or CDK6 or PRKAG2 or LIMK1 or TESK1 or MAPK8 or BMPR1A or MAP3K8 or RPS6KB1 or PRKAR1A or MAP2K6 or HIPK3 or CAMKK2 or MAPK14 or STK38 or CILK1 or PRP4K or TTK or CERT1 or CLK4 or CSNK1A1 or PRKAR2A or NEK11 or MAPKAPK3 or ACVR2B or NEK4 or ACVR1 or STK16 or PASK or STK25 or PRKD3 or AAK1 or AKT3 or CDK18 or NEK2 or RPS6KA1 or STK11 or SGK1 or NEK6 or NEK9 or MASTL or ACVR2A or CIT or PKN1 or CDK2 or ACVR1C or RIOK1 or GTF2F1 or STK35 or WNK4 or MAP2K2 or DYRK2 or PKMYT1 or EIF2AK4 or PRKCSH or PAK4 or MAP3K10 or PNCK or LATS1 or PRKAB2 or PRKAA1 or DSTYK or CSNK1G2 or CDK7 or IRAK2 or CAMK1 or ROCK2 or STK26 or TAOK3 or SRPK2 or MAP3K7 or AMHR2 or CDK4 or ACVR1B or NEK3 or RPS6KC1 or CDK9 or PRPF4 or PIM1 or RIPK1 or NEK1 or MAP2K5 or CDK15 or BMPR1B or BMP2K or CDKL2 or MAP3K12 or TSSK4 or ULK3 or PDPK1 or MINK1 or CSNK1D or AKT1 or PLK4 or MAP3K6 or PRKACB or DYRK3 or CDC42BPA or CAMK2D or PLK2 or TLK2 or CASK or TAF1 or CAMK2G or PAK1 or ATM or CHEK1 or TAOK2 or LATS2 or CSNK1G3 or NEK7 or UHMK1 or CAMK4 or STK32B or PRKCA or LRRK1 or TNIK or CDK20 or BUB1B or SMG1 or DYRK1A or PINK1 or PSKH1 or KALRN or PKN3 or BRSK1 or TAOK1 or SIK3 or NEK8 or RPS6KA4 or TSSK3 or MAPKAPK2 or HIPK1 or STK36 or PRKCI or SNRK or PRKCD or STK17A or CDK5 or FASTK or WNK2 or MELK or STK32C or ILK or WEE1 or MAPK7 or PRKCB or PLK1 or CDK12 or DAPK3 or ULK4 or MAP4K2 or PBK or MLKL or MAP2K1 or CSNK1G1 or STK32A or BUB1 or MAP3K2 or SIK2 or CDK1 or DCLK2 or PRKCE or EIF2AK3 or TP53RK or OXSR1 or MAP3K11 or PLK3 or BRSK2 or ATR or RPS6KB2 or CLK2 or ULK1 or RPS6KA3 or ERN1 or GAK or AURKB or CLK3 or PAK2 or MAPK15 or LMTK1 or LIMK2 or RIPK4 or TBK1 or CHEK2 or PRKX or IRAK1 or PRKD1 or SRPK3 or CDK10 or MAPK11 or BCR or MAPK12 or PRKAR1B or LRRK2 or PIK3R4 or DAPK1 or MAP3K5 or IRAK4 or PIM3 or TLK1 or STK39 or CDC42BPB or MAP3K3 or BMPR2 or WHR1 or CSNK2B or STK38L or CSNK1E or CDK11B or CDK3 or PRKDC or IKBKE | -
HMR_9578 | H2O + phosphoprotein => [protein] + Pi | cytosol | 3.1.3.16 | (PPP3CA and PPP3R1) or (PPP2R1A and PPP2CA) or (PPP2CB and PPP2R1A and PPP2R2A) or PPP5C or PHLPP2 or CTDP1 or PPP2R3A or DUSP12 or PHLPP1 or SSH1 or PPM1F or CDKN3 or PPM1A or PPP3CB or DUSP3 or PTPMT1 or DUSP16 or EPM2A or DUSP22 or PPM1G or PPP6C or PPP1R3C or DUSP1 or DUSP4 or PPP3CC or RPAP2 or STYXL1 or DUSP9 or ILKAP or PPP1R1A or PPP2R1B or PPM1B or DUSP5 or DUSP6 or SSH2 or DUSP10 or DUSP11 or CTDSP1 or CTDSPL or DUSP15 or PPP4C or DUSP23 or SSU72 or DUSP19 or PPM1K or DUSP7 or PPM1M or UBLCP1 or DUSP18 or ENSG00000167393 or PPM1D or PPP1CA or SSH3 or CTDSP2 or PPP1R2 or PPP1CC or DUSP28 or PPP1CB or PGAM5 or DUSP14 | -